Organism: Bos taurus
Category: Metabolite Pathway / Metabolic
Propagated by homology from SMP0032999

Description
A triglyceride (TG, triacylglycerol, TAG, or triacylglyceride) is an ester derived from glycerol and three fatty acids. Triglycerides are the main constituents of body fat in humans and other animals, as well as vegetable fat. They are also present in the blood to enable the bidirectional transference of adipose fat and blood glucose from the liver, and are a major component of human skin oils. (Wikipedia) De novo biosynthesis of triglycerides is also known as the phosphatidic acid pathway, and it is mainly associated with the liver and adipose tissue. All membrane-localized enzymes are coloured dark green in the image. First, dihydroxyacetone phosphate (or glycerone phosphate) from glycolysis is used by the cytosolic enzyme glycerol-3-phosphate dehydrogenase [NAD(+)] to synthesize sn-glycerol 3-phosphate. Second, the mitochondrial outer membrane enzyme glycerol-3-phosphate acyltransferase esterifies an acyl-group to the sn-1 position of sn-glycerol 3-phosphate to form 1-acyl-sn-glycerol 3-phosphate (lysophosphatidic acid or LPA). The next three steps are localized to the endoplasmic reticulum membrane. The enzyme 1-acyl-sn-glycerol-3-phosphate acyltransferase converts LPA into phosphatidic acid (1,2-diacyl-sn-glycerol 3-phosphate) by esterifying an acyl-group to the sn-2 position of the glycerol backbone. Next, magnesium-dependent phosphatidate phosphatase catalyzes the conversion of phosphatidic acid into diacylglycerol. Last, the enzyme diacylglycerol O-acyltransferase synthesizes triacylglycerol from diacylglycerol and a fatty acyl-CoA.

Proteins
Glycerol-3-phosphate dehydrogenase [NAD(+)], cytoplasmic (GPD1, Q5EA88)

Metabolites
Coenzyme A; DG(18:0/20:3(8Z,11Z,14Z)/0:0); Dihomo-γ-Linolenoyl-CoA; Dihydroxyacetone phosphate; Glycerol 3-phosphate; Gondoyl-CoA; Hydrogen Ion; LysoPA(18:0/0:0); NAD; NADH; PA(18:0/20:3(8Z,11Z,14Z)); Phosphate; Stearoyl-CoA; TG(18:0/20:3(8Z,11Z,14Z)/20:1(11Z)); Water

Reactions among these elements
1. Dihydroxyacetone phosphate + NADH => Glycerol 3-phosphate + NAD; catalysed by Glycerol-3-phosphate dehydrogenase [NAD(+)], cytoplasmic (GPD1)
2. Stearoyl-CoA + Glycerol 3-phosphate => Coenzyme A + LysoPA(18:0/0:0); catalysed by Glycerol-3-phosphate acyltransferase (GNPAT), glycerol-3-phosphate acyltransferase
3. LysoPA(18:0/0:0) + Dihomo-γ-Linolenoyl-CoA => Coenzyme A + PA(18:0/20:3(8Z,11Z,14Z)); catalysed by 1-Acyl-sn-glycerol-3-phosphate acyltransferase (AGPAT1)
4. PA(18:0/20:3(8Z,11Z,14Z)) + Water => DG(18:0/20:3(8Z,11Z,14Z)/0:0) + Phosphate; catalysed by Phosphatidate phosphatase
5. DG(18:0/20:3(8Z,11Z,14Z)/0:0) + Gondoyl-CoA => TG(18:0/20:3(8Z,11Z,14Z)/20:1(11Z)) + Coenzyme A; catalysed by Diacylglycerol O-acyltransferase

References
PMID 16305752, PMID 16276094, PMID 11860120, PMID 19393038, PMID 11827942, PMID 12077321

Pathway: De Novo Triacylglycerol Biosynthesis TG(18:0/20:3(8Z,11Z,14Z)/20:1(11Z)) (SMP0159388, PW161057)